One subsystem of EMBL GEMs Phaeobacter gallaeciensis JL2886, a genome-scale metabolic model of Phaeobacter gallaeciensis JL2886: 4 reactions and 3 genes.
The model file names no subsystems; reactions are grouped by the subsystem or pathway that their identifiers have in BiGG, VMH, KEGG or MetaCyc, so a group may be only a fragment of its pathway.

- H2O + 2-Methylprop-2-enoyl-CoA → (S)-3-Hydroxyisobutyryl-CoA in the cytosol. 3-hydroxyacyl-CoA dehydratase (3-hydroxyisobutyryl-CoA) (mitochondria) (EC 4.2.1.17), no gene assigned.
- H2O + Trans-2-Methylbut-2-enoyl-CoA ⇌ (S)-3-Hydroxy-2-methylbutyryl-CoA in the cytosol. 2 Methylprop 2 enoyl CoA  2 Methylbut 2 enoyl CoA (EC 4.2.1.17), encoded by WP_065270290.1 or WP_065270939.1.
- NAD+ + (S)-3-Hydroxy-2-methylbutyryl-CoA ⇌ H+ + NADH + 2-Methyl-3-acetoacetyl-CoA in the cytosol. 3 hydroxyacyl CoA dehydrogenase  2 Methylacetoacetyl CoA (EC 1.1.1.35), no gene assigned.
- CoA + 2-Methyl-3-acetoacetyl-CoA → Acetyl-CoA + Propanoyl-CoA in the cytosol. 2-Methylacetyl-CoA thiolase (EC 2.3.1.9), encoded by WP_065272489.1.

Genes: WP_065270290.1, WP_065270939.1, WP_065272489.1

Subsystem: Valine, leucine and isoleucine degradation